One subsystem of KBase model GCF_000017705.1, a genome-scale metabolic model of Vibrio campbellii ATCC BAA-1116: 7 reactions and 4 genes.
The model file names no subsystems; reactions are grouped by the subsystem or pathway that their identifiers have in BiGG, VMH, KEGG or MetaCyc, so a group may be only a fragment of its pathway.

reaction | equation | compartment | EC | gene rule | PMID
Undecaprenyl-diphosphate phosphohydrolase | H2O + Bactoprenyl diphosphate => Phosphate + 2 H+ + Undecaprenylphosphate | cytosol | 3.6.1.27 | VIBHAR_RS04060 | -
UDPMurAc(oyl-L-Ala-D-gamma-Glu-L-Lys-D-Ala-D-Ala):undecaprenyl-phosphate phospho-N-acetylmuramoyl-pentapeptide-transferase | Undecaprenylphosphate + UDPMurAc(oyl-L-Ala-D-gamma-Glu-L-Lys-D-Ala-D-Ala) <=> UMP + MurAc(oyl-L-Ala-D-gamma-Glu-L-Lys-D-Ala-D-Ala)-diphospho- undecaprenol | cytosol | 2.7.8.13 | VIBHAR_RS04260 | -
UDP-N-acetylmuramoyl-L-alanyl-gamma-D-glutamyl-meso-2,6-diaminopimeloyl-D-alanyl-D-alanine:undecaprenyl-phosphate phospho-N-acetylmuramoyl-pentapeptide-transferase | Undecaprenylphosphate + UDP-N-acetylmuramoyl-L-alanyl-D-glutamyl-6-carboxy-L-lysyl-D-alanyl- D-alanine <=> UMP + Undecaprenyl-diphospho-N-acetylmuramoyl-L-alanyl-D-glutamyl-meso-2-6-diaminopimeloyl-D-alanyl-D-alanine | cytosol | 2.7.8.13 | VIBHAR_RS04260 | -
UDP-N-acetyl-D-glucosamine:undecaprenyl-diphospho-N-acetylmuramoyl-L-alanyl-gamma-D-glutamyl-meso-2,6-diaminopimeloyl-D-alanyl-D-alanine 4-beta-N-acetylglucosaminlytransferase | UDP-N-acetylglucosamine + Undecaprenyl-diphospho-N-acetylmuramoyl-L-alanyl-D-glutamyl-meso-2-6-diaminopimeloyl-D-alanyl-D-alanine <=> UDP + Undecaprenyl-diphospho-N-acetylmuramoyl--N-acetylglucosamine-L-ala-D-glu-meso-2-6-diaminopimeloyl-D-ala-D-ala | cytosol | 2.4.1.227 | VIBHAR_RS04275 | -
Undecaprenyl-diphospho-N-acetylmuramoyl-(N-acetylglucosamine)- | ATP + NH3 + Undecaprenyl-diphospho-N-acetylmuramoyl--N-acetylglucosamine-L-ala-D-glu-meso-2-6-diaminopimeloyl-D-ala-D-ala => ADP + Phosphate + H+ + Undecaprenyl-diphospho-N-acetylmuramoyl-(N-acetylglucosamine)-L-alanyl-D-glutaminyl-meso-2,6-diaminopimeloyl-D-alanyl-D-alanine | cytosol | 6.3.1.2 | VIBHAR_RS02740 | -
UDP-N-acetyl-D-glucosamine:N-acetyl-alpha-D-muramyl(oyl-L-Ala-gamma-D-Glu-L-Lys-D-Ala-D-Ala)-diphosphoundecaprenol 4-beta-N-acetylglucosaminlytransferase | UDP-N-acetylglucosamine + MurAc(oyl-L-Ala-D-gamma-Glu-L-Lys-D-Ala-D-Ala)-diphospho- undecaprenol <=> UDP + Undecaprenyl-diphospho-N-acetylmuramoyl-(N-acetylglucosamine)-L-alanyl-gamma-D-glutamyl-L-lysyl-D-alanyl-D-alanine | cytosol | 2.4.1.227 | VIBHAR_RS04275 | -
Undecaprenyl-diphospho-N-acetylmuramoyl-(N-acetylglucosamine)-L-alanyl-gamma-D-glutamyl-L-lysyl-D-alanyl-D-alanine:ammonia ligase (ADP-forming) | ATP + NH3 + Undecaprenyl-diphospho-N-acetylmuramoyl-(N-acetylglucosamine)-L-alanyl-gamma-D-glutamyl-L-lysyl-D-alanyl-D-alanine => ADP + Phosphate + H+ + Undecaprenyl-diphospho-N-acetylmuramoyl-(N-acetylglucosamine)-L-alanyl-D-isoglutaminyl-L-lysyl-D-alanyl-D-alanine | cytosol | 6.3.5.- | VIBHAR_RS02740 | -

Genes: VIBHAR_RS04275, VIBHAR_RS04260, VIBHAR_RS02740, VIBHAR_RS04060

Subsystem: Peptidoglycan biosynthesis